AGORA2 Staphylococcus aureus M0478: Methionine and cysteine metabolism
Organism: Staphylococcus aureus M0478
19 reactions and 20 genes.

reaction | equation | compartment | EC | gene rule | PMID
5MTHCYST: Methyltransferase | 5 Methyltetrahydropteroyltri L glutamate + S-Adenosyl-L-homocysteine + H+ <-> S-Adenosyl-L-methionine + Tetrahydropteroyltri L glutamate | cytosol | 2.1.1.- | U19_RS05245 | -
AHCYSNS_r: S-adenosylhomocysteine nucleosidase reversible | S-Adenosyl-L-homocysteine + H2O <-> Adenine + S-Ribosyl-L-homocysteine | cytosol | 3.2.2.9 | U19_RS11670 and U19_RS11670 | -
RHCCE: S-ribosylhomocysteine cleavage enzyme | S-Ribosyl-L-homocysteine -> 4,5-dihydroxy-2,3-pentanedione + L-homocysteine | cytosol | 4.4.1.21 | U19_RS14060 | -
CYSTS: Cystathionine Beta-Synthase | L-homocysteine + L-serine -> L-cystathionine + H2O | cytosol | 4.2.1.22 | 1157033.3.324_8.peg or 1157033.3.378_5.peg | -
CYSTGL: Cystathionine G-Lyase | L-cystathionine + H2O -> 2-Oxobutanoate + L-cysteine + Ammonium | cytosol | 4.4.1.1 | U19_RS05625 | -
SHSL4r: O-succinylhomoserine lyase (elimination), reversible | H2O + O-Succinyl-L-homoserine <-> 2-Oxobutanoate + H+ + Ammonium + Succinate | cytosol | 4.2.99.9 | U19_RS05260 | -
SHSL1r: O-succinylhomoserine lyase reversible | L-cysteine + O-Succinyl-L-homoserine <-> L-cystathionine + H+ + Succinate | cytosol | 4.2.99.9 | U19_RS05260 | -
CYSTL: cystathionine b-lyase | L-cystathionine + H2O -> L-homocysteine + Ammonium + Pyruvate | cytosol | 4.4.1.8 | U19_RS05255 | -
METS: Methionine Synthase | 5-Methyltetrahydrofolate + L-homocysteine -> H+ + L-methionine + 5,6,7,8-Tetrahydrofolate | cytosol | 2.1.1.13 | - | -
METAT: Methionine Adenosyltransferase | ATP + H2O + L-methionine -> S-Adenosyl-L-methionine + phosphate + Diphosphate | cytosol | 2.5.1.6 | U19_RS12575 | -
METSOXR1r: L-methionine-S-oxide reductase, reversible | L-Methionine Sulfoxide + Reduced thioredoxin <-> H2O + L-methionine + Oxidized thioredoxin | cytosol | 1.8.4.13, 1.8.4.14 | U19_RS16645 or U19_RS10530 | -
CYSS3r: cysteine synthase (Thiosulfate) | O-Acetyl-L-serine + Reduced thioredoxin + thiosulfate(2-) <-> Acetate + L-cysteine + H+ + Sulfite + Oxidized thioredoxin | cytosol | 2.5.1.47 | U19_RS04070 or U19_RS05905 | -
CYSDS: Cysteine Desulfhydrase | L-cysteine + H2O -> Hydrogen sulfide + Ammonium + Pyruvate | cytosol | 4.4.1.1 | U19_RS05625 or U19_RS05255 | -
CYSS: cysteine synthase | O-Acetyl-L-serine + Hydrogen sulfide -> Acetate + L-cysteine + H+ | cytosol | 2.5.1.47 | 1157033.3.324_8.peg or 1157033.3.378_5.peg | -
METB1: O-Acetyl-L-homoserine succinate-lyase (adding cysteine) | O-Acetyl-L-homoserine + L-cysteine -> Acetate + L-cystathionine + H+ | cytosol | 2.5.1.48 | 1157033.3.250.peg | -
MTHPTGHM: 5 methyltetrahydropteroyltriglutamate homocysteine S methyltransferase | 5 Methyltetrahydropteroyltri L glutamate + L-homocysteine -> L-methionine + Tetrahydropteroyltri L glutamate | cytosol | 2.1.1.14 | 1157033.3.247_18.peg | -
HSERTA: homoserine O-trans-acetylase | Acetyl-CoA + L-homoserine <-> O-Acetyl-L-homoserine + CoA | cytosol | 2.3.1.31 | 1157033.3.2568.peg | -
SERATi: Serine acetyltransferase (EC 2.3.1.30) | Acetyl-CoA + L-serine -> O-Acetyl-L-serine + CoA | cytosol | 2.3.1.30 | 1157033.3.1273_3.peg or 1157033.3.401_1.peg | -
r0060: L-Serine Ammonia-Lyase Ec:4.3.1.17 | L-serine -> Ammonium + Pyruvate | cytosol | 4.3.1.17 | U19_RS15995 and U19_RS16000 | -

Genes: U19_RS05245, U19_RS11670, U19_RS05625, U19_RS05255, 1157033.3.324_8.peg, 1157033.3.378_5.peg, U19_RS04070, U19_RS05905, 1157033.3.2568.peg, U19_RS12575, 1157033.3.250.peg, U19_RS16645, U19_RS10530, 1157033.3.247_18.peg, U19_RS14060, 1157033.3.1273_3.peg, 1157033.3.401_1.peg, U19_RS05260, U19_RS15995, U19_RS16000